One subsystem of iZ_1308 (pascalaldo/bigg_models_data), a genome-scale metabolic model of an organism or community that the file does not name: 15 reactions and 10 genes.

1. murein polymerizing transglycosylase
   2 Undecaprenyl-diphospho-N-acetylmuramoyl-(N-acetylglucosamine)-L-ala-D-glu-meso-2,6-diaminopimeloyl-D-ala-D-ala [cytosol] → 2 Undecaprenyl diphosphate [cytosol] + two linked disacharide pentapeptide murein units (uncrosslinked, middle of chain) [periplasm] + 2 H+ [cytosol]
   Genes: (Z4750 and Z1707) or (Z0160 and Z1707) or (Z1707 and Z3786)

2. murein crosslinking transpeptidase 1A:(A2pm->D-ala) (periplasm)
   two linked disacharide pentapeptide murein units (uncrosslinked, middle of chain) → D-Alanine + two disacharide linked murein units, pentapeptide crosslinked tetrapeptide (A2pm->D-ala) (middle of chain)  (periplasm)
   Genes: Z0094 or Z0781 or Z0160 or Z4750

3. murein D,D-carboxypeptidase (murein5px4p) (periplasm), EC 3.4.16.4
   two disacharide linked murein units, pentapeptide crosslinked tetrapeptide (A2pm->D-ala) (middle of chain) + H2O → two disacharide linked murein units, tetrapeptide corsslinked tetrapeptide (A2pm->D-ala) (middle of chain) + D-Alanine  (periplasm)
   Genes: Z0777 or Z4544 or Z1066 or Z3171

4. murein L,D-carboxypeptidase (murein5px4p) (periplasm), EC 3.4.17.13
   two disacharide linked murein units, pentapeptide crosslinked tetrapeptide (A2pm->D-ala) (middle of chain) + H2O → two disacharide linked murein units, tripeptide crosslinked tetrapeptide (A2pm->D-ala) (middle of chain) + D-Alanyl-D-alanine  (periplasm)

5. murein crosslinking transpeptidase 1B:(A2pm->A2pm) (periplasm)
   two linked disacharide pentapeptide murein units (uncrosslinked, middle of chain) → two disacharide linked murein units, pentapeptide corsslinked tripeptide (A2pm->A2pm) (middle of chain) + D-Alanyl-D-alanine  (periplasm)
   Genes: Z0160 or Z4750

6. murein L,D-carboxypeptidase (murein5px3p) (periplasm), EC 3.4.17.13
   two disacharide linked murein units, pentapeptide corsslinked tripeptide (A2pm->A2pm) (middle of chain) + H2O → D-Alanyl-D-alanine + two disacharide linked murein units, tripeptide crosslinked tripeptide (A2pm->A2pm) (middle of chain)  (periplasm)

7. murein D,D-carboxypeptidase (murein5p5p) (periplasm), EC 3.4.16.4
   two linked disacharide pentapeptide murein units (uncrosslinked, middle of chain) + H2O → two linked disacharide pentapeptide and tetrapeptide murein units (uncrosslinked, middle of chain) + D-Alanine  (periplasm)
   Genes: Z0777 or Z4544 or Z1066 or Z3171

8. murein D,D-carboxypeptidase (murein5p4p) (periplasm), EC 3.4.16.4
   two linked disacharide pentapeptide and tetrapeptide murein units (uncrosslinked, middle of chain) + H2O → D-Alanine + two linked disacharide tetrapeptide murein units (uncrosslinked, middle of chain)  (periplasm)
   Genes: Z0777 or Z4544 or Z1066 or Z3171

9. murein L,D-carboxypeptidase (murein4p4p) (periplasm), EC 3.4.17.13
   two linked disacharide tetrapeptide murein units (uncrosslinked, middle of chain) + H2O → two linked disacharide tetrapeptide and tripeptide murein units (uncrosslinked, middle of chain) + D-Alanine  (periplasm)

10. murein L,D-carboxypeptidase (murein4p3p) (periplasm), EC 3.4.17.13
   two linked disacharide tetrapeptide and tripeptide murein units (uncrosslinked, middle of chain) + H2O → D-Alanine + two linked disacharide tripeptide murein units (uncrosslinked, middle of chain)  (periplasm)

11. murein L,D-carboxypeptidase (murein5p5p) (periplasm), EC 3.4.17.13
   two linked disacharide pentapeptide murein units (uncrosslinked, middle of chain) + H2O → D-Alanyl-D-alanine + two linked disacharide pentapeptide and tripeptide murein units (uncrosslinked, middle of chain)  (periplasm)

12. murein D,D-carboxypeptidase (murein5p3p) (periplasm), EC 3.4.16.4
   two linked disacharide pentapeptide and tripeptide murein units (uncrosslinked, middle of chain) + H2O → two linked disacharide tetrapeptide and tripeptide murein units (uncrosslinked, middle of chain) + D-Alanine  (periplasm)
   Genes: Z0777 or Z4544 or Z1066 or Z3171

13. murein polymerizing transglycosylase 2 (three linked units)
   two linked disacharide pentapeptide murein units (uncrosslinked, middle of chain) [periplasm] + Undecaprenyl-diphospho-N-acetylmuramoyl-(N-acetylglucosamine)-L-ala-D-glu-meso-2,6-diaminopimeloyl-D-ala-D-ala [cytosol] → Undecaprenyl diphosphate [cytosol] + H+ [cytosol] + three linked disacharide pentapeptide murein units (uncrosslinked, middle of chain) [periplasm]
   Genes: (Z4750 and Z1707) or (Z0160 and Z1707) or (Z1707 and Z3786)

14. murein crosslinking transpeptidase 1A:(A2pm->D-ala) (periplasm)
   three linked disacharide pentapeptide murein units (uncrosslinked, middle of chain) → three disacharide linked murein units (pentapeptide crosslinked tetrapeptide (A2pm->D-ala) tetrapeptide corsslinked tetrapeptide (A2pm->D-ala)) (middle of chain) + 2 D-Alanine  (periplasm)
   Genes: Z0094 or Z0781 or Z4750 or Z0160

15. murein D,D-carboxypeptidase (murein5px4px4p) (periplasm), EC 3.4.16.4
   three disacharide linked murein units (pentapeptide crosslinked tetrapeptide (A2pm->D-ala) tetrapeptide corsslinked tetrapeptide (A2pm->D-ala)) (middle of chain) + H2O → D-Alanine + three disacharide linked murein units (tetrapeptide crosslinked tetrapeptide (A2pm->D-ala) & tetrapeptide corsslinked tetrapeptide (A2pm->D-ala)) (middle of chain)  (periplasm)
   Genes: Z0777 or Z4544 or Z1066 or Z3171

Subsystem: Murein Biosynthesis